One subsystem of CL_bin_1_pep (JianfengLiu1/Biohydrogen_GEMs_iMeta), a genome-scale metabolic model of an organism or community that the file does not name: 10 reactions and 14 genes.
The model file names no subsystems; reactions are grouped by the subsystem or pathway that their identifiers have in BiGG, VMH, KEGG or MetaCyc, so a group may be only a fragment of its pathway.

reaction | equation | compartment | EC | gene rule | PMID
Oxoglutarate dehydrogenase (dihydrolipoamide S-succinyltransferase) | CoA + S Succinyldihydrolipoamide → Dihydrolipoamide + Succinyl-CoA | cytosol | 2.3.1.61 | CL_bin_1_GM001521 | -
Succinyl-CoA synthetase (ADP-forming) | ATP + CoA + Succinate ⇌ ADP + Phosphate + Succinyl-CoA | cytosol | 6.2.1.5 | CL_bin_1_GM002293 and CL_bin_1_GM002294 | -
Fumarase | Fumarate + H2O ⇌ L-Malate | cytosol | 4.2.1.2 | CL_bin_1_GM001111 | -
Malate dehydrogenase | L-Malate + NAD+ ⇌ H+ + NADH + Oxaloacetate | cytosol | 1.1.1.299, 1.1.1.37 | CL_bin_1_GM000992 | -
Citrate synthase | Acetyl-CoA + H2O + Oxaloacetate → Citrate + CoA + H+ | cytosol | 2.3.3.1, 2.3.3.16, 2.3.3.3 | CL_bin_1_GM000966 | -
Aconitate hydratase | Citrate ⇌ Isocitrate | cytosol | 4.2.1.3 | CL_bin_1_GM000964 | -
Isocitrate dehydrogenase (NADP) | Isocitrate + NADP+ ⇌ 2-Oxoglutarate + CO2 + NADPH | cytosol | 1.1.1.42 | CL_bin_1_GM000965 or CL_bin_1_GM001205 | -
2-Oxogluterate dehydrogenase | 2-Oxoglutarate + CoA + NAD+ → CO2 + NADH + Succinyl-CoA | cytosol | 1.2.1.52, 1.2.4.2, 1.8.1.4, 2.3.1.61 | CL_bin_1_GM000066 or CL_bin_1_GM001522 or CL_bin_1_GM002370 or (CL_bin_1_GM001521 and CL_bin_1_GM001522) or (CL_bin_1_GM001522 and CL_bin_1_GM002370) | -
MNXR84838 | 2-Oxoglutarate + CoA + 2 Oxidized ferredoxin → CO2 + 2 Reduced ferredoxin + H+ + Succinyl-CoA | cytosol | - | CL_bin_1_GM001522 or (CL_bin_1_GM002180 and CL_bin_1_GM002181) | -
2 oxoglutarate decarboxylase | 2-Oxoglutarate + H+ → CO2 + Succinic semialdehyde | cytosol | 4.1.1.71 | CL_bin_1_GM001522 | -

Subsystem: Citric Acid Cycle